Tyrosine metabolism in Gardnerella vaginalis
Subsystem of 2702.173 (emmamglass/ProbioticsAndWomensHealth), a genome-scale metabolic model of Gardnerella vaginalis. It holds 5 reactions and 4 genes.
The model file names no subsystems; reactions are grouped by the subsystem or pathway that their identifiers have in BiGG, VMH, KEGG or MetaCyc, so a group may be only a fragment of its pathway.
The model names genes by KEGG entries, such as pmf:P9303_17651. These are probably homologs, not this organism's own genes.

reaction | equation | compartment | EC | gene rule | PMID
rxn02397_c: 3-(4-Hydroxyphenyl)pyruvate keto-enol-isomerase | p-hydroxyphenylpyruvate => 4-Hydroxy-enol-phenylpyruvate | cytosol | 5.3.2.1 | pmf:P9303_17651 | -
rxn00801_c: 3-Fumarylpyruvate Fumarylhydrolase | 3-Fumarylpyruvate + H2O => Pyruvate + H+ + Fumarate | cytosol | 3.7.1.-, 3.7.1.20, 3.7.1.5 | gur:Gura_3666 | -
rxn01494_c: 3,4-Dihydroxy-L-Phenylalanine:Oxygen 4,5-Oxidoreductase (Recyclizing) | L-Dopa + O2 => 4-(L-Alanin-3-yl)-2-hydroxy-cis,cis-muconate 6-semialdehyde + H+ | cytosol | 1.13.11.-, 1.13.11.29 | mtv:RVBD_0781 | -
rxn38318_c: 3,4-Dihydroxyphenylglycolaldehyde Reductase | 3,4-Dihydroxymandelaldehyde + NADH + H+ <=> 3,4-Dihydroxyphenylethyleneglycol + NAD | cytosol | 1.1.1.1 | gva:HMPREF0424_0254 | -
rxn00033_c: 4-Hydroxyphenylpyruvate:oxygen oxidoreductase (decarboxylating) | 2 p-hydroxyphenylpyruvate + O2 => 2 4-Hydroxyphenylacetate + 2 CO2 | cytosol | 1.2.3.13 | - | -

Genes: pmf:P9303_17651, gur:Gura_3666, mtv:RVBD_0781, gva:HMPREF0424_0254